# Biosynthesis of secondary metabolites - Eptesicus fuscus (big brown bat) (part 1 of 3)
KEGG pathway efus01110
Organism: Eptesicus fuscus (big brown bat) (Eukaryotes > Animals > Mammals > Chiroptera)
Derived from the reference map by orthology, which does not show that the pathway is active here.
Class: Pathway map

Heme biosynthesis, animals and fungi, glycine => heme (module M00868, complete in this genome)
1) Glycine <=> 5-Aminolevulinate. Succinyl-CoA + Glycine <=> 5-Aminolevulinate + CoA + CO2 (R00830, EC 2.3.1.37). Catalysed by 5-aminolevulinate synthase: ALAS1 (103298310), ALAS2 (103301333).
2) 5-Aminolevulinate <=> Porphobilinogen. 2 5-Aminolevulinate <=> Porphobilinogen + 2 H2O (R00036, EC 4.2.1.24). Catalysed by porphobilinogen synthase: ALAD (103303925).
3) Porphobilinogen <=> Hydroxymethylbilane. 4 Porphobilinogen + H2O <=> Hydroxymethylbilane + 4 Ammonia (R00084, EC 2.5.1.61). Catalysed by hydroxymethylbilane synthase: HMBS (103293721).
4) Hydroxymethylbilane <=> Uroporphyrinogen III. Hydroxymethylbilane <=> Uroporphyrinogen III + H2O (R03165, EC 4.2.1.75). Catalysed by uroporphyrinogen-III synthase: UROS (103299324).
5) Uroporphyrinogen III <=> Coproporphyrinogen III. Uroporphyrinogen III <=> Coproporphyrinogen III + 4 CO2 (R03197, EC 4.1.1.37). Catalysed by uroporphyrinogen decarboxylase: UROD (103294794).
6) Coproporphyrinogen III <=> Protoporphyrinogen IX. Coproporphyrinogen III + Oxygen <=> Protoporphyrinogen IX + 2 CO2 + 2 H2O (R03220, EC 1.3.3.3). Catalysed by coproporphyrinogen III oxidase: CPOX (103301199).
7) Protoporphyrinogen IX <=> Protoporphyrin. Protoporphyrinogen IX + 3 Oxygen <=> Protoporphyrin + 3 Hydrogen peroxide (R03222, EC 1.3.3.4). Catalysed by protoporphyrinogen/coproporphyrinogen III oxidase: PPOX (103296544).
8) Protoporphyrin <=> Heme. Protoporphyrin + Fe2+ <=> Heme + 2 H+ (R00310, EC 4.98.1.1). Catalysed by protoporphyrin/coproporphyrin ferrochelatase: FECH (103293291), 103297244.

C5 isoprenoid biosynthesis, mevalonate pathway (module M00095, complete in this genome)
1) Acetyl-CoA <=> Acetoacetyl-CoA. 2 Acetyl-CoA <=> CoA + Acetoacetyl-CoA (R00238, EC 2.3.1.16, 2.3.1.9). Catalysed by acetyl-CoA C-acetyltransferase: ACAT2 (103297930), ACAT1 (103299248); acetyl-CoA acyltransferase 2: ACAA2 (103292168); acetyl-CoA acyltransferase: HADHB (103305541); acetyl-CoA acyltransferase 1: ACAA1 (103298172).
2) Acetoacetyl-CoA + Acetyl-CoA <=> (S)-3-Hydroxy-3-methylglutaryl-CoA. (S)-3-Hydroxy-3-methylglutaryl-CoA + CoA <=> Acetyl-CoA + H2O + Acetoacetyl-CoA (R01978, EC 2.3.3.10). Catalysed by hydroxymethylglutaryl-CoA synthase: HMGCS2 (103291242), HMGCS1 (103295219).
3) (S)-3-Hydroxy-3-methylglutaryl-CoA <=> (R)-Mevalonate. (R)-Mevalonate + CoA + 2 NADP+ <=> (S)-3-Hydroxy-3-methylglutaryl-CoA + 2 NADPH + 2 H+ (R02082, EC 1.1.1.34). Catalysed by hydroxymethylglutaryl-CoA reductase (NADPH): HMGCR (103305199).
4) (R)-Mevalonate <=> (R)-5-Phosphomevalonate. ATP + (R)-Mevalonate <=> ADP + (R)-5-Phosphomevalonate (R02245, EC 2.7.1.36). Catalysed by mevalonate kinase: MVK (103301964).
5) (R)-5-Phosphomevalonate <=> (R)-5-Diphosphomevalonate. ATP + (R)-5-Phosphomevalonate <=> ADP + (R)-5-Diphosphomevalonate (R03245, EC 2.7.4.2). Catalysed by phosphomevalonate kinase: PMVK (103298916).
6) (R)-5-Diphosphomevalonate <=> Isopentenyl diphosphate. ATP + (R)-5-Diphosphomevalonate <=> ADP + Orthophosphate + Isopentenyl diphosphate + CO2 (R01121, EC 4.1.1.33). Catalysed by diphosphomevalonate decarboxylase: MVD (103284450).
7) Isopentenyl diphosphate <=> Dimethylallyl diphosphate (R01123, EC 5.3.3.2). Catalysed by isopentenyl-diphosphate Delta-isomerase: IDI1 (103293895).

C10-C20 isoprenoid biosynthesis, non-plant eukaryotes (module M00367, complete in this genome)
1) Dimethylallyl diphosphate + Isopentenyl diphosphate <=> Geranyl diphosphate. Dimethylallyl diphosphate + Isopentenyl diphosphate <=> Diphosphate + Geranyl diphosphate (R01658, EC 2.5.1.1). Catalysed by farnesyl diphosphate synthase: 103285669, FDPS (103298890); geranylgeranyl diphosphate synthase, type III: 103285115, GGPS1 (129148289).
2) Geranyl diphosphate + Isopentenyl diphosphate <=> trans,trans-Farnesyl diphosphate. Geranyl diphosphate + Isopentenyl diphosphate <=> Diphosphate + trans,trans-Farnesyl diphosphate (R02003, EC 2.5.1.10). Catalysed by farnesyl diphosphate synthase: 103285669, FDPS; geranylgeranyl diphosphate synthase, type III: 103285115, GGPS1.
3) trans,trans-Farnesyl diphosphate + Isopentenyl diphosphate <=> Geranylgeranyl diphosphate. trans,trans-Farnesyl diphosphate + Isopentenyl diphosphate <=> Diphosphate + Geranylgeranyl diphosphate (R02061, EC 2.5.1.29). Catalysed by geranylgeranyl diphosphate synthase, type III: 103285115, GGPS1.

Ergocalciferol biosynthesis, FPP => ergosterol/ergocalciferol (module M00102, partly present)
1) trans,trans-Farnesyl diphosphate <=> Presqualene diphosphate. 2 trans,trans-Farnesyl diphosphate <=> Diphosphate + Presqualene diphosphate (R00702, EC 2.5.1.21). Catalysed by farnesyl-diphosphate farnesyltransferase: FDFT1 (103294359).
2) Presqualene diphosphate <=> Squalene. Presqualene diphosphate + NADPH + H+ <=> Diphosphate + Squalene + NADP+ (R02872, EC 2.5.1.21). Catalysed by farnesyl-diphosphate farnesyltransferase: FDFT1.
3) Squalene <=> (S)-2,3-Epoxysqualene. Squalene + Oxygen + [Reduced NADPH---hemoprotein reductase] <=> (S)-2,3-Epoxysqualene + [Oxidized NADPH---hemoprotein reductase] + H2O (R02874, EC 1.14.14.17). Catalysed by squalene monooxygenase: SQLE (103287586).
4) (S)-2,3-Epoxysqualene <=> Lanosterol (R03199, EC 5.4.99.7). Catalysed by lanosterol synthase: LSS (103289763).
5) Lanosterol <=> 4,4-Dimethyl-5alpha-cholesta-8,14,24-trien-3beta-ol. Lanosterol + 3 [Reduced NADPH---hemoprotein reductase] + 3 Oxygen <=> 4,4-Dimethyl-5alpha-cholesta-8,14,24-trien-3beta-ol + Formate + 3 [Oxidized NADPH---hemoprotein reductase] + 4 H2O (R05640, EC 1.14.14.154). Catalysed by sterol 14alpha-demethylase: 103292937.
6) 4,4-Dimethyl-5alpha-cholesta-8,14,24-trien-3beta-ol <=> 14-Demethyllanosterol. 14-Demethyllanosterol + NADP+ <=> 4,4-Dimethyl-5alpha-cholesta-8,14,24-trien-3beta-ol + NADPH + H+ (R05639, EC 1.3.1.70). Catalysed by Delta14-sterol reductase: TM7SF2 (103302072); Delta14-sterol reductase (lamin-B receptor): LBR (103293450).
7) 14-Demethyllanosterol <=> 4alpha-Methylzymosterol-4-carboxylate. 14-Demethyllanosterol + 6 Ferrocytochrome b5 + 3 Oxygen + 6 H+ <=> 4alpha-Methylzymosterol-4-carboxylate + 6 Ferricytochrome b5 + 4 H2O (R07509, EC 1.14.18.9). Catalysed by methylsterol monooxygenase: MSMO1 (103288556).
8) 4alpha-Methylzymosterol-4-carboxylate <=> 3-Keto-4-methylzymosterol. 4alpha-Methylzymosterol-4-carboxylate + NADP+ <=> 3-Keto-4-methylzymosterol + NADPH + H+ + CO2 (R07494, EC 1.1.1.170). Catalysed by sterol-4alpha-carboxylate 3-dehydrogenase (decarboxylating): NSDHL (103303952).
9) 3-Keto-4-methylzymosterol <=> 4alpha-Methylzymosterol. 3-Keto-4-methylzymosterol + NADPH + H+ <=> 4alpha-Methylzymosterol + NADP+ (R07495, EC 1.1.1.270). Catalysed by 17beta-estradiol 17-dehydrogenase / 3beta-hydroxysteroid 3-dehydrogenase: HSD17B7 (103296492).
10) 4alpha-Methylzymosterol <=> 4alpha-Carboxy-5alpha-cholesta-8,24-dien-3beta-ol. 4alpha-Methylzymosterol + 6 Ferrocytochrome b5 + 3 Oxygen + 6 H+ <=> 4alpha-Carboxy-5alpha-cholesta-8,24-dien-3beta-ol + 6 Ferricytochrome b5 + 4 H2O (R12403, EC 1.14.18.9). Catalysed by methylsterol monooxygenase: MSMO1.
11) 4alpha-Carboxy-5alpha-cholesta-8,24-dien-3beta-ol <=> Zymosterone. 4alpha-Carboxy-5alpha-cholesta-8,24-dien-3beta-ol + NADP+ <=> Zymosterone + NADPH + H+ + CO2 (R12404, EC 1.1.1.170). Catalysed by sterol-4alpha-carboxylate 3-dehydrogenase (decarboxylating): NSDHL.
12) Zymosterone <=> Zymosterol. Zymosterone + NADPH + H+ <=> Zymosterol + NADP+ (R12405, EC 1.1.1.270). Catalysed by 17beta-estradiol 17-dehydrogenase / 3beta-hydroxysteroid 3-dehydrogenase: HSD17B7.
13) Zymosterol <=> Fecosterol. Reaction R04427. No gene is listed for this step.
14) Fecosterol => Episterol. Reaction R07497. No gene is listed for this step.
15) Episterol <=> 5-Dehydroepisterol. Episterol + 2 Ferrocytochrome b5 + Oxygen + 2 H+ <=> 5-Dehydroepisterol + 2 Ferricytochrome b5 + 2 H2O (R07491, EC 1.14.19.20). Catalysed by Delta7-sterol 5-desaturase: SC5D (103304079).
16) 5-Dehydroepisterol <=> Ergosta-5,7,22,24(28)-tetraen-3beta-ol. Reaction R07506. No gene is listed for this step.
17) Ergosta-5,7,22,24(28)-tetraen-3beta-ol <=> Ergosterol. Reaction R05641. No gene is listed for this step.
18) Ergosterol => Vitamin D2. Ergosterol + hn <=> Vitamin D2 (R03677). Non-enzymatic.

Photorespiration (module M00532, partly present)
1) D-Ribulose 1,5-bisphosphate <=> 2-Phosphoglycolate + 3-Phospho-D-glycerate. Reaction R03140. No gene is listed for this step.
2) 2-Phosphoglycolate <=> Glycolate. 2-Phosphoglycolate + H2O <=> Glycolate + Orthophosphate (R01334, EC 3.1.3.18). Catalysed by phosphoglycolate phosphatase: PGP (103290508).
3) Glycolate + Oxygen <=> Glyoxylate + Hydrogen peroxide (R00475, EC 1.1.3.15). Catalysed by (S)-2-hydroxy-acid oxidase: HAO1 (103285664), HAO2 (103291246).
4) Hydrogen peroxide <=> Oxygen. 2 Hydrogen peroxide <=> Oxygen + 2 H2O (R00009, EC 1.11.1.6). Catalysed by catalase: CAT (103290885).
5) From the product of step 3: Glyoxylate + L-Glutamate <=> 2-Oxoglutarate + Glycine. Glycine + 2-Oxoglutarate <=> Glyoxylate + L-Glutamate (R00372, EC 2.6.1.44). Catalysed by alanine-glyoxylate transaminase / (R)-3-amino-2-methylpropionate-pyruvate transaminase: AGXT2 (103298080); alanine-glyoxylate transaminase / serine-glyoxylate transaminase / serine-pyruvate transaminase: AGXT (103283248).
Alternative to step 5: Glyoxylate => Glycine. L-Alanine + Glyoxylate <=> Pyruvate + Glycine (R00369, EC 2.6.1.44). Catalysed by alanine-glyoxylate transaminase / (R)-3-amino-2-methylpropionate-pyruvate transaminase: AGXT2; alanine-glyoxylate transaminase / serine-glyoxylate transaminase / serine-pyruvate transaminase: AGXT.
6) Glycine <=> L-Serine. 5,10-Methylenetetrahydrofolate + Glycine + H2O <=> Tetrahydrofolate + L-Serine (R00945, EC 2.1.2.1). Catalysed by glycine hydroxymethyltransferase: SHMT2 (103292456), SHMT1 (103299396).
7) L-Serine + Glyoxylate <=> Hydroxypyruvate + Glycine (R00588, EC 2.6.1.45). Catalysed by alanine-glyoxylate transaminase / serine-glyoxylate transaminase / serine-pyruvate transaminase: AGXT.
8) Hydroxypyruvate <=> D-Glycerate. D-Glycerate + NAD+ <=> Hydroxypyruvate + NADH + H+ (R01388, EC 1.1.1.81). Catalysed by glyoxylate/hydroxypyruvate reductase: GRHPR (103286425). Alternatively: D-Glycerate + NADP+ <=> Hydroxypyruvate + NADPH + H+ (R01392, EC 1.1.1.79, 1.1.1.81). Catalysed by glyoxylate/hydroxypyruvate reductase: GRHPR.
9) D-Glycerate <=> 3-Phospho-D-glycerate. Reaction R01514. No gene is listed for this step.
10) From the product of step 7: Glycine <=> Ammonia. Glycine + Tetrahydrofolate + NAD+ <=> 5,10-Methylenetetrahydrofolate + Ammonia + CO2 + NADH + H+ (R01221, EC 1.4.1.27). Catalysed by glycine cleavage system P protein (glycine dehydrogenase): GLDC (103289162); dihydrolipoyl dehydrogenase: DLD (103293734); glycine cleavage system T protein (aminomethyltransferase): AMT (103298833); glycine cleavage system H protein: GCSH (103284398), 114232186.

Ornithine-ammonia cycle (module M00978, partly present)
1) Ammonia <=> L-Glutamine. ATP + L-Glutamate + Ammonia <=> ADP + Orthophosphate + L-Glutamine (R00253, EC 6.3.1.2). Catalysed by glutamine synthetase: GLUL (103290007).
2) L-Glutamine <=> Carbamoyl phosphate. 2 ATP + L-Glutamine + HCO3- + H2O <=> 2 ADP + Orthophosphate + L-Glutamate + Carbamoyl phosphate (R00575, EC 6.3.5.5). Catalysed by carbamoyl-phosphate synthase / aspartate carbamoyltransferase / dihydroorotase: CAD (103305521).
3) Carbamoyl phosphate <=> L-Citrulline. Carbamoyl phosphate + L-Ornithine <=> Orthophosphate + L-Citrulline (R01398, EC 2.1.3.3). Catalysed by ornithine carbamoyltransferase: OTC (103296439).
4) L-Citrulline <=> N-(L-Arginino)succinate. ATP + L-Citrulline + L-Aspartate <=> AMP + Diphosphate + N-(L-Arginino)succinate (R01954, EC 6.3.4.5). Catalysed by argininosuccinate synthase: 103285523, ASS1 (103296019).
5) N-(L-Arginino)succinate <=> L-Arginine. N-(L-Arginino)succinate <=> Fumarate + L-Arginine (R01086, EC 4.3.2.1). Catalysed by argininosuccinate lyase: ASL (103286064).
6) L-Arginine <=> CO2 + Ammonia. Reaction R13308. No gene is listed for this step.

Glyoxylate cycle (module M00012, partly present)
1) Acetyl-CoA + Oxaloacetate <=> Citrate. Citrate + CoA <=> Acetyl-CoA + H2O + Oxaloacetate (R00351, EC 2.3.3.1). Catalysed by citrate synthase: CS (103292425).
2) Citrate <=> cis-Aconitate. Citrate <=> cis-Aconitate + H2O (R01325, EC 4.2.1.3). Catalysed by aconitate hydratase: ACO2 (103289062), ACO1 (103299814).
3) cis-Aconitate <=> Isocitrate. Isocitrate <=> cis-Aconitate + H2O (R01900, EC 4.2.1.3). Catalysed by aconitate hydratase: ACO2, ACO1.
4) Isocitrate <=> Glyoxylate. Reaction R00479. No gene is listed for this step.
5) Acetyl-CoA + Glyoxylate => (S)-Malate. Reaction R00472 or R00473 then R10612. No gene is listed for this step.
6) (S)-Malate <=> Oxaloacetate. (S)-Malate + NAD+ <=> Oxaloacetate + NADH + H+ (R00342, EC 1.1.1.37). Catalysed by malate dehydrogenase: MDH1 (103291490); malate dehydrogenase: MDH2 (103286024).

Further reactions
Obtusifoliol <=> 4alpha-Methyl-5alpha-ergosta-8,14,24(28)-trien-3beta-ol. Obtusifoliol + 3 [Reduced NADPH---hemoprotein reductase] + 3 Oxygen <=> 4alpha-Methyl-5alpha-ergosta-8,14,24(28)-trien-3beta-ol + Formate + 3 [Oxidized NADPH---hemoprotein reductase] + 4 H2O (R05731, EC 1.14.14.154). Catalysed by sterol 14alpha-demethylase: 103292937.
4alpha-Methyl-5alpha-ergosta-8,14,24(28)-trien-3beta-ol <=> 4alpha-Methylfecosterol. 4alpha-Methyl-5alpha-ergosta-8,14,24(28)-trien-3beta-ol + NADPH + H+ <=> 4alpha-Methylfecosterol + NADP+ (R07483, EC 1.3.1.70). Catalysed by Delta14-sterol reductase: TM7SF2.
4alpha-Methylfecosterol <=> 24-Methylenelophenol (R07484, EC 5.3.3.5). Catalysed by cholestenol Delta-isomerase: EBP (103301281).
Delta7-Avenasterol <=> 5-Dehydroavenasterol. Delta7-Avenasterol + 2 Ferrocytochrome b5 + Oxygen + 2 H+ <=> 5-Dehydroavenasterol + 2 Ferricytochrome b5 + 2 H2O (R07486, EC 1.14.19.20). Catalysed by Delta7-sterol 5-desaturase: SC5D.
5-Dehydroavenasterol <=> Isofucosterol (R07487, EC 1.3.1.21). Catalysed by 7-dehydrocholesterol reductase: DHCR7 (103304069).
Isofucosterol <=> beta-Sitosterol. Isofucosterol + NADPH + H+ <=> beta-Sitosterol + NADP+ (R07488, EC 1.3.1.-). Catalysed by Delta24-sterol reductase: DHCR24 (103283987).
5-Dehydroepisterol <=> 24-Methylenecholesterol (R07492, EC 1.3.1.21). Catalysed by 7-dehydrocholesterol reductase: DHCR7.
24-Methylenecholesterol <=> Campesterol. 24-Methylenecholesterol + NADPH + H+ <=> Campesterol + NADP+ (R07493, EC 1.3.1.-). Catalysed by Delta24-sterol reductase: DHCR24.
OPC8-CoA <=> trans-2-Enoyl-OPC8-CoA. OPC8-CoA + FAD <=> trans-2-Enoyl-OPC8-CoA + FADH2 (R07888, EC 1.3.3.6). Catalysed by acyl-CoA oxidase: ACOX3 (103294557), ACOX1 (103298273).
3-Oxo-OPC8-CoA <=> OPC6-CoA. OPC6-CoA + Acetyl-CoA <=> CoA + 3-Oxo-OPC8-CoA (R07891, EC 2.3.1.16). Catalysed by acetyl-CoA acyltransferase 1: ACAA1.
OPC6-CoA <=> trans-2-Enoyl-OPC6-CoA. OPC6-CoA + FAD <=> trans-2-Enoyl-OPC6-CoA + FADH2 (R07892, EC 1.3.3.6). Catalysed by acyl-CoA oxidase: ACOX3, ACOX1.
3-Oxo-OPC6-CoA <=> OPC4-CoA. OPC4-CoA + Acetyl-CoA <=> CoA + 3-Oxo-OPC6-CoA (R07895, EC 2.3.1.16). Catalysed by acetyl-CoA acyltransferase 1: ACAA1.
OPC4-CoA <=> trans-2-Enoyl-OPC4-CoA. OPC4-CoA + FAD <=> trans-2-Enoyl-OPC4-CoA + FADH2 (R07896, EC 1.3.3.6). Catalysed by acyl-CoA oxidase: ACOX3, ACOX1.
3-Oxo-OPC4-CoA <=> (+)-7-Isojasmonic acid CoA. (+)-7-Isojasmonic acid CoA + Acetyl-CoA <=> CoA + 3-Oxo-OPC4-CoA (R07899, EC 2.3.1.16). Catalysed by acetyl-CoA acyltransferase 1: ACAA1.
3-Methyl-2-oxobutanoic acid <=> L-Valine. L-Valine + 2-Oxoglutarate <=> 3-Methyl-2-oxobutanoic acid + L-Glutamate (R01214, EC 2.6.1.42). Catalysed by branched-chain amino acid aminotransferase: BCAT1 (103285153), BCAT2 (103297652).
(S)-3-Methyl-2-oxopentanoic acid <=> L-Isoleucine. L-Isoleucine + 2-Oxoglutarate <=> (S)-3-Methyl-2-oxopentanoic acid + L-Glutamate (R02199, EC 2.6.1.42). Catalysed by branched-chain amino acid aminotransferase: BCAT1, BCAT2.
L-Glutamate <=> L-Glutamyl-tRNA(Glu). tRNA(Glu) + L-Glutamate + ATP <=> L-Glutamyl-tRNA(Glu) + Diphosphate + AMP (R05578, EC 6.1.1.17). Catalysed by glutamyl-tRNA synthetase: EARS2 (103296206); bifunctional glutamyl/prolyl-tRNA synthetase: EPRS1 (103293465).
Riboflavin <=> FMN. ATP + Riboflavin <=> ADP + FMN (R00549, EC 2.7.1.26). Catalysed by riboflavin kinase: RFK (103286654), 129150136.
FMN <=> FAD. ATP + FMN <=> Diphosphate + FAD (R00161, EC 2.7.7.2). Catalysed by FAD synthetase: FLAD1 (129147971).
4-Hydroxybenzoate + all-trans-Polyprenyl diphosphate <=> 4-Hydroxy-3-polyprenylbenzoate. all-trans-Polyprenyl diphosphate + 4-Hydroxybenzoate <=> 4-Hydroxy-3-polyprenylbenzoate + Diphosphate (R05000, EC 2.5.1.39). Catalysed by 4-hydroxybenzoate polyprenyltransferase: COQ2 (103287994).
2-Methoxy-6-all-trans-polyprenyl-1,4-benzoquinol <=> 5-Methoxy-2-methyl-3-(all-trans-polyprenyl)benzene-1,4-diol. S-Adenosyl-L-methionine + 2-Methoxy-6-all-trans-polyprenyl-1,4-benzoquinol <=> S-Adenosyl-L-homocysteine + 5-Methoxy-2-methyl-3-(all-trans-polyprenyl)benzene-1,4-diol (R09737, EC 2.1.1.201). Catalysed by 2-methoxy-6-polyprenyl-1,4-benzoquinol methylase: COQ5 (103287107).
5-Methoxy-2-methyl-3-(all-trans-polyprenyl)benzene-1,4-diol <=> 3-Demethylubiquinol. 5-Methoxy-2-methyl-3-(all-trans-polyprenyl)benzene-1,4-diol + Reduced acceptor + Oxygen <=> 3-Demethylubiquinol + Acceptor + H2O (R12067, EC 1.14.99.60). Catalysed by 3-demethoxyubiquinol 3-hydroxylase: COQ7 (103286077).
D-Fructose 6-phosphate <=> D-Mannose 6-phosphate. D-Mannose 6-phosphate <=> D-Fructose 6-phosphate (R00772, EC 5.3.1.8). Catalysed by mannose-6-phosphate isomerase: MPI (103300184).
D-Mannose 6-phosphate <=> D-Mannose 1-phosphate (R01818, EC 5.4.2.8). Catalysed by phosphomannomutase: PMM2 (103286125), PMM1 (103288823).
D-Mannose 1-phosphate <=> GDP-mannose. GTP + D-Mannose 1-phosphate <=> Diphosphate + GDP-mannose (R00885, EC 2.7.7.13). Catalysed by mannose-1-phosphate guanylyltransferase: GMPPA (103289283), GMPPB (103298783).
L-Methionine <=> S-Adenosyl-L-methionine. Orthophosphate + Diphosphate + S-Adenosyl-L-methionine <=> ATP + L-Methionine + H2O (R00177, EC 2.5.1.6). Catalysed by S-adenosylmethionine synthetase: MAT2B (103291576), MAT1A (103292859), MAT2A (103299045).
L-Tryptophan <=> Tryptamine. L-Tryptophan <=> Tryptamine + CO2 (R00685, EC 4.1.1.105, 4.1.1.28). Catalysed by aromatic-L-amino-acid/L-tryptophan decarboxylase: DDC (103294197).
Amylose <=> Starch (R02110, EC 2.4.1.18). Catalysed by 1,4-alpha-glucan branching enzyme: GBE1 (103301559).
L-Aspartate <=> beta-Alanine. L-Aspartate <=> beta-Alanine + CO2 (R00489, EC 4.1.1.11, 4.1.1.15). Catalysed by glutamate decarboxylase: GAD1 (103283327), GAD2 (103292614); sulfinoalanine decarboxylase / aspartate 1-decarboxylase: CSAD (103285337), GADL1 (103297179).
dTDP-glucose <=> dTDP-4-oxo-6-deoxy-D-glucose. dTDP-glucose <=> dTDP-4-oxo-6-deoxy-D-glucose + H2O (R06513, EC 4.2.1.46). Catalysed by dTDP-glucose 4,6-dehydratase: TGDS (103299636).
Phenylpyruvate <=> L-Phenylalanine. L-Phenylalanine + 2-Oxoglutarate <=> Phenylpyruvate + L-Glutamate (R00694, EC 2.6.1.1, 2.6.1.5). Catalysed by tyrosine aminotransferase: TAT (103284643); aspartate aminotransferase, cytoplasmic: GOT1 (103288463), GOT1L1 (103290329); aspartate aminotransferase, mitochondrial: GOT2 (103284547).
24-Methylenecholesterol <=> 24-epi-Campesterol. 24-Methylenecholesterol + NADPH + H+ <=> 24-epi-Campesterol + NADP+ (R11096, EC 1.3.1.-). Catalysed by Delta24-sterol reductase: DHCR24.
trans,trans-Farnesyl diphosphate <=> ditrans,polycis-Polyprenyl diphosphate. trans,trans-Farnesyl diphosphate + n Isopentenyl diphosphate <=> ditrans,polycis-Polyprenyl diphosphate + n Diphosphate (R05556, EC 2.5.1.87). Catalysed by ditrans,polycis-polyprenyl diphosphate synthase: DHDDS (103291916); dehydrodolichyl diphosphate syntase complex subunit NUS1: NUS1 (103283607).
trans,trans-Farnesyl diphosphate <=> all-trans-Decaprenyl diphosphate. trans,trans-Farnesyl diphosphate + 7 Isopentenyl diphosphate <=> all-trans-Decaprenyl diphosphate + 7 Diphosphate (R09249, EC 2.5.1.91). Catalysed by decaprenyl-diphosphate synthase subunit 1: PDSS1 (103304515); decaprenyl-diphosphate synthase subunit 2: PDSS2 (103299246).
trans,trans-Farnesyl diphosphate <=> S-Farnesyl protein. trans,trans-Farnesyl diphosphate + Protein-cysteine <=> S-Farnesyl protein + Diphosphate (R09844, EC 2.5.1.58). Catalysed by protein farnesyltransferase subunit beta: FNTB (103283652); protein farnesyltransferase/geranylgeranyltransferase type-1 subunit alpha: FNTA (103288294).
S-Farnesyl protein <=> Protein C-terminal S-farnesyl-L-cysteine. S-Farnesyl protein + H2O <=> Protein C-terminal S-farnesyl-L-cysteine + Peptide (R09845, EC 3.4.24.84). Catalysed by STE24 endopeptidase: ZMPSTE24 (103294775); intramembrane prenyl-peptidase: RCE1 (103290939).
Protein C-terminal S-farnesyl-L-cysteine <=> Protein C-terminal S-farnesyl-L-cysteine methyl ester. S-Adenosyl-L-methionine + Protein C-terminal S-farnesyl-L-cysteine <=> S-Adenosyl-L-homocysteine + Protein C-terminal S-farnesyl-L-cysteine methyl ester (R04496, EC 2.1.1.100). Catalysed by protein-S-isoprenylcysteine O-methyltransferase: ICMT (103295393).
Farnesylcysteine <=> 2-trans,6-trans-Farnesal. Farnesylcysteine + Oxygen + H2O <=> 2-trans,6-trans-Farnesal + L-Cysteine + Hydrogen peroxide (R09562, EC 1.8.3.5, 1.8.3.6). Catalysed by prenylcysteine oxidase / farnesylcysteine lyase: PCYOX1 (103291451), PCYOX1L (103295735).
Lanosterol <=> 4,4-Dimethyl-5alpha-cholesta-8,14,24-trien-3beta-ol. Lanosterol + 6 Reduced ferredoxin + 6 H+ + 3 Oxygen <=> 4,4-Dimethyl-5alpha-cholesta-8,14,24-trien-3beta-ol + Formate + 6 Oxidized ferredoxin + 4 H2O (R12323, EC 1.14.15.36). Catalysed by sterol 14alpha-demethylase: 103292937.
Zymosterol <=> 5alpha-Cholest-8-en-3beta-ol. Zymosterol + NADPH + H+ <=> 5alpha-Cholest-8-en-3beta-ol + NADP+ (R07498, EC 1.3.1.72). Catalysed by Delta24-sterol reductase: DHCR24.
Acyl-carrier protein + Malonyl-CoA <=> Malonyl-[acyl-carrier protein]. Malonyl-CoA + Acyl-carrier protein <=> CoA + Malonyl-[acyl-carrier protein] (R01626, EC 2.3.1.39). Catalysed by [acyl-carrier-protein] S-malonyltransferase: MCAT (103298671).
Acetyl-CoA + Oxaloacetate <=> Citrate. ATP + Citrate + CoA <=> ADP + Orthophosphate + Acetyl-CoA + Oxaloacetate (R00352, EC 2.3.3.8). Catalysed by ATP citrate (pro-S)-lyase: ACLY (103293103).
Acetyl-CoA <=> Malonyl-CoA. ATP + Acetyl-CoA + HCO3- <=> ADP + Orthophosphate + Malonyl-CoA (R00742, EC 6.4.1.2). Catalysed by acetyl-CoA carboxylase / biotin carboxylase 2: ACACB (103286902); acetyl-CoA carboxylase / biotin carboxylase 1: ACACA (103293198).
Acetaldehyde <=> Acetate. Acetaldehyde + NAD+ + H2O <=> Acetate + NADH + H+ (R00710, EC 1.2.1.3). Catalysed by aldehyde dehydrogenase (NAD+): ALDH1B1 (103286412), ALDH2 (103287059), ALDH16A1 (103297631), ALDH3A2 (103299400), 129147175; aldehyde dehydrogenase family 9 member A1: ALDH9A1 (103296559); aldehyde dehydrogenase family 7 member A1: ALDH7A1 (103285942).
Acetate <=> Acetyl-CoA. ATP + Acetate + CoA <=> AMP + Diphosphate + Acetyl-CoA (R00235, EC 6.2.1.1). Catalysed by acetyl-CoA synthetase: ACSS1 (103285889), ACSS2 (103293353).
Propanoyl-CoA + Acetyl-CoA <=> 2-Methylacetoacetyl-CoA. Propanoyl-CoA + Acetyl-CoA <=> CoA + 2-Methylacetoacetyl-CoA (R00927, EC 2.3.1.16). Catalysed by acetyl-CoA acyltransferase 2: ACAA2; acetyl-CoA acyltransferase: HADHB; acetyl-CoA acyltransferase 1: ACAA1.
cis-beta-D-Glucosyl-2-hydroxycinnamate <=> cis-2-Hydroxycinnamate. cis-beta-D-Glucosyl-2-hydroxycinnamate + H2O <=> cis-2-Hydroxycinnamate + D-Glucose (R04998, EC 3.2.1.21). Catalysed by beta-glucosidase: 103284875.
Acetaldehyde <=> Acetate. Acetaldehyde + NADP+ + H2O <=> Acetate + NADPH + H+ (R00711, EC 1.2.1.5). Catalysed by aldehyde dehydrogenase (NAD(P)+): ALDH3B1 (103290914), ALDH3B2 (103290915), ALDH3A1 (103299402).
Very-long-chain acyl-CoA + Malonyl-CoA <=> Very-long-chain 3-oxoacyl-CoA. Very-long-chain acyl-CoA + Malonyl-CoA <=> Very-long-chain 3-oxoacyl-CoA + CO2 + CoA (R10825, EC 2.3.1.199). Catalysed by elongation of very long chain fatty acids protein 6: ELOVL6 (103293887); elongation of very long chain fatty acids protein 2: ELOVL2 (103290183); elongation of very long chain fatty acids protein 5: ELOVL5 (103284660); elongation of very long chain fatty acids protein 1: ELOVL1 (103294823); elongation of very long chain fatty acids protein 4: ELOVL4 (103287552); elongation of very long chain fatty acids protein 7: 103305135.
Malonyl-CoA <=> Dodecanoyl-[acyl-carrier protein]. Malonyl-CoA + Acetyl-CoA <=> Dodecanoyl-[acyl-carrier protein] (R11671). Catalysed by [acyl-carrier-protein] S-malonyltransferase: MCAT.
4-Hydroxybenzoate + all-trans-Nonaprenyl diphosphate <=> 3-Nonaprenyl-4-hydroxybenzoate. all-trans-Nonaprenyl diphosphate + 4-Hydroxybenzoate <=> Diphosphate + 3-Nonaprenyl-4-hydroxybenzoate (R07273, EC 2.5.1.39). Catalysed by 4-hydroxybenzoate polyprenyltransferase: COQ2.
(9Z,12Z,15Z)-Octadecatrienoic acid <=> Stearidonic acid. (9Z,12Z,15Z)-Octadecatrienoic acid + Reduced acceptor + Oxygen <=> Stearidonic acid + Acceptor + 2 H2O (R07861, EC 1.14.19.-). Catalysed by acyl-CoA 6-desaturase (Delta-6 desaturase): FADS2 (103303327).
L-Aspartate <=> Oxaloacetate. L-Aspartate + 2-Oxoglutarate <=> Oxaloacetate + L-Glutamate (R00355, EC 2.6.1.1). Catalysed by aspartate aminotransferase, cytoplasmic: GOT1, GOT1L1; aspartate aminotransferase, mitochondrial: GOT2.
Pyruvate <=> Phosphoenolpyruvate. ATP + Pyruvate <=> ADP + Phosphoenolpyruvate (R00200, EC 2.7.1.40). Catalysed by pyruvate kinase: PKM (103294955); pyruvate kinase isozymes R/L: PKLR (103298891).
Pyruvate <=> Acetyl-CoA. Pyruvate + CoA + NAD+ <=> Acetyl-CoA + CO2 + NADH + H+ (R00209, EC 1.2.1.104). Catalysed by pyruvate dehydrogenase E1 component subunit alpha: PDHA2 (103287839), PDHA1 (103297812); pyruvate dehydrogenase E1 component subunit beta: PDHB (103290392); dihydrolipoyl dehydrogenase: DLD; pyruvate dehydrogenase E2 component (dihydrolipoyllysine-residue acetyltransferase): DLAT (103293781).
